One subsystem of Model Exported from COBRA Toolbox (emilpaulitz/PCM), a genome-scale metabolic model of an organism or community that the file does not name: 7 reactions and 5 genes.

1. rxn07456, EC 6.3.5.5
   2 Adenosine 5-triphosphate + Bicarbonate + Ammonia -> 2 Adenosine 5-diphosphate + Orthophosphate + 2 H+, proton + Carbamoyl phosphate  (chloroplast)
   Genes: ATKyr_1_1G36640

2. 2-(Nomega-L-arginino)succinate arginine-lyase (fumarate-forming) (reversible), EC 4.3.2.1
   L-Arginine + 2 H+, proton + Fumarate -> N-(L-Arginino)succinate  (chloroplast)
   Genes: ATKyr_1_5G19190

3. 2-(Nomega-L-arginino)succinate arginine-lyase (fumarate-forming), EC 4.3.2.1
   N-(L-Arginino)succinate -> L-Arginine + 2 H+, proton + Fumarate  (chloroplast)
   Genes: ATKyr_1_5G19190

4. Carbamoyl-phosphate:L-ornithine carbamoyltransferase, EC 2.1.3.3
   L-Ornithine + Carbamoyl phosphate -> Orthophosphate + L-Citrulline  (chloroplast)
   Genes: ATKyr_1_1G67620

5. Carbamoyl-phosphate:L-ornithine carbamoyltransferase (reversible), EC 2.1.3.3
   Orthophosphate + L-Citrulline -> L-Ornithine + Carbamoyl phosphate  (chloroplast)
   Genes: ATKyr_1_1G67620

6. L-Citrulline:L-aspartate ligase (AMP-forming), EC 6.3.4.5
   Adenosine 5-triphosphate + Aspartate + L-Citrulline -> Adenosine 5-monophosphate + Diphosphate, Pyrophosphate + N-(L-Arginino)succinate  (chloroplast)
   Genes: ATKyr_1_4G32150

7. rxn07456, EC 6.3.5.5
   2 Adenosine 5-triphosphate + Bicarbonate + Ammonia -> 2 Adenosine 5-diphosphate + Orthophosphate + 2 H+, proton + Carbamoyl phosphate  (chloroplast)
   Genes: ATKyr_1_3G36880

Subsystem: MetaCyc:urea cycle